KERATAN SULFATE METABOLISM in an organism or community that the file does not name
Subsystem of reduced_model_S23 (LewisLabUCSD/iCHO3K), a genome-scale metabolic model of an organism or community that the file does not name. It holds 75 reactions and 12 genes.

reaction | equation | compartment | EC | gene rule | PMID
alpha-fucosidase, lysosomal | h2o + keratan sulfate i → l-fucose + keratan sulfate i, degradation product 1 | lysosome | - | Fuca1 | -
glycosylasparaginase, lysosomal | h2o + keratan sulfate i, degradation product 1 → protein-linked asparagine residue (n-glycosylation site) + keratan sulfate i, degradation product 2 | lysosome | - | Aga | -
endo-beta-N-acetylglucosaminidase, lysosomal | h2o + keratan sulfate i, degradation product 2 → n-acetyl-d-glucosamine + keratan sulfate i, degradation product 3 | lysosome | - | - | -
sialidase, lysosomal | h2o + keratan sulfate i, degradation product 3 → n-acetylneuraminate + keratan sulfate i, degradation product 4 | lysosome | - | Ctsa and Glb1 and Galns and Neu1 | -
galactose-6-sulfate sulfatase, lysosomal | h2o + keratan sulfate i, degradation product 4 → H+ + sulfate + keratan sulfate i, degradation product 5 | lysosome | - | Ctsa and Glb1 and Galns and Neu1 | -
beta-galactosidase, lysosomal | 2 h2o + keratan sulfate i, degradation product 5 → 2 d-galactose + keratan sulfate i, degradation product 6 | lysosome | - | (Ctsa and Glb1 and Galns and Neu1) or (Ctsa and Glb1) | -
Beta-N-Acetylhexosaminidase A, Lysosomal | 3 h2o + keratan sulfate i, degradation product 6 → 2 n-acetyl-d-glucosamine + H+ + sulfate + keratan sulfate i, degradation product 8 | lysosome | - | Hexa or (Hexa and LOC100756663 and LOC100756951 and LOC100766960) | -
beta-galactosidase, lysosomal | h2o + keratan sulfate i, degradation product 8 → d-galactose + keratan sulfate i, degradation product 9 | lysosome | - | (Ctsa and Glb1 and Galns and Neu1) or (Ctsa and Glb1) | -
Beta-N-Acetylhexosaminidase A, Lysosomal | 2 h2o + keratan sulfate i, degradation product 9 → n-acetyl-d-glucosamine + H+ + keratan sulfate i, degradation product 11 + sulfate | lysosome | - | Hexa or (Hexa and LOC100756663 and LOC100756951 and LOC100766960) | -
beta-galactosidase, lysosomal | h2o + keratan sulfate i, degradation product 11 → d-galactose + keratan sulfate i, degradation product 12 | lysosome | - | (Ctsa and Glb1 and Galns and Neu1) or (Ctsa and Glb1) | -
Beta-N-Acetylhexosaminidase A, Lysosomal | 2 h2o + keratan sulfate i, degradation product 12 → n-acetyl-d-glucosamine + H+ + sulfate + keratan sulfate i, degradation product 14 | lysosome | - | Hexa or (Hexa and LOC100756663 and LOC100756951 and LOC100766960) | -
beta-galactosidase, lysosomal | h2o + keratan sulfate i, degradation product 14 → d-galactose + keratan sulfate i, degradation product 15 | lysosome | - | (Ctsa and Glb1 and Galns and Neu1) or (Ctsa and Glb1) | -
Beta-N-Acetylhexosaminidase A, Lysosomal | 2 h2o + keratan sulfate i, degradation product 15 → n-acetyl-d-glucosamine + H+ + sulfate + keratan sulfate i, degradation product 17 | lysosome | - | Hexa or (Hexa and LOC100756663 and LOC100756951 and LOC100766960) | -
beta-galactosidase, lysosomal | h2o + keratan sulfate i, degradation product 17 → d-galactose + keratan sulfate i, degradation product 18 | lysosome | - | (Ctsa and Glb1 and Galns and Neu1) or (Ctsa and Glb1) | -
Beta-N-Acetylhexosaminidase A, Lysosomal | 2 h2o + keratan sulfate i, degradation product 18 → n-acetyl-d-glucosamine + H+ + sulfate + keratan sulfate i, degradation product 20 | lysosome | - | Hexa or (Hexa and LOC100756663 and LOC100756951 and LOC100766960) | -
beta-galactosidase, lysosomal | h2o + keratan sulfate i, degradation product 20 → d-galactose + keratan sulfate i, degradation product 21 | lysosome | - | (Ctsa and Glb1 and Galns and Neu1) or (Ctsa and Glb1) | -
Beta-N-Acetylhexosaminidase A, Lysosomal | 2 h2o + keratan sulfate i, degradation product 21 → n-acetyl-d-glucosamine + H+ + sulfate + keratan sulfate i, degradation product 23 | lysosome | - | Hexa or (Hexa and LOC100756663 and LOC100756951 and LOC100766960) | -
beta-galactosidase, lysosomal | h2o + keratan sulfate i, degradation product 23 → d-galactose + keratan sulfate i, degradation product 24 | lysosome | - | (Ctsa and Glb1 and Galns and Neu1) or (Ctsa and Glb1) | -
Beta-N-Acetylhexosaminidase A, Lysosomal | 2 h2o + keratan sulfate i, degradation product 24 → n-acetyl-d-glucosamine + H+ + sulfate + keratan sulfate i, degradation product 26 | lysosome | - | Hexa or (Hexa and LOC100756663 and LOC100756951 and LOC100766960) | -
beta-galactosidase, lysosomal | h2o + keratan sulfate i, degradation product 26 → d-galactose + keratan sulfate i, degradation product 27 | lysosome | - | (Ctsa and Glb1 and Galns and Neu1) or (Ctsa and Glb1) | -
Beta-N-Acetylhexosaminidase A, Lysosomal | 2 h2o + keratan sulfate i, degradation product 27 → n-acetyl-d-glucosamine + H+ + sulfate + keratan sulfate i, degradation product 29 | lysosome | - | Hexa or (Hexa and LOC100756663 and LOC100756951 and LOC100766960) | -
beta-galactosidase, lysosomal | h2o + keratan sulfate i, degradation product 29 → d-galactose + keratan sulfate i, degradation product 30 | lysosome | - | (Ctsa and Glb1 and Galns and Neu1) or (Ctsa and Glb1) | -
Beta-N-Acetylhexosaminidase A, Lysosomal | 2 h2o + keratan sulfate i, degradation product 30 → n-acetyl-d-glucosamine + H+ + sulfate + keratan sulfate i, degradation product 32 | lysosome | - | Hexa or (Hexa and LOC100756663 and LOC100756951 and LOC100766960) | -
beta-galactosidase, lysosomal | h2o + keratan sulfate i, degradation product 32 → d-galactose + keratan sulfate i, degradation product 33 | lysosome | - | (Ctsa and Glb1 and Galns and Neu1) or (Ctsa and Glb1) | -
Beta-N-Acetylhexosaminidase A, Lysosomal | 2 h2o + keratan sulfate i, degradation product 33 → n-acetyl-d-glucosamine + H+ + sulfate + keratan sulfate i, degradation product 35 | lysosome | - | Hexa or (Hexa and LOC100756663 and LOC100756951 and LOC100766960) | -
beta-galactosidase, lysosomal | h2o + keratan sulfate i, degradation product 35 → d-galactose + keratan sulfate i, degradation product 36 | lysosome | - | (Ctsa and Glb1 and Galns and Neu1) or (Ctsa and Glb1) | -
Beta-N-Acetylhexosaminidase A, Lysosomal | 2 h2o + keratan sulfate i, degradation product 36 → n-acetyl-d-glucosamine + H+ + sulfate + keratan sulfate i, degradation product 38 | lysosome | - | Hexa or (Hexa and LOC100756663 and LOC100756951 and LOC100766960) | -
beta-galactosidase, lysosomal | h2o + keratan sulfate i, degradation product 38 → d-galactose + keratan sulfate i, degradation product 39 | lysosome | - | (Ctsa and Glb1 and Galns and Neu1) or (Ctsa and Glb1) | -
beta-N-acetylhexosaminidase, lysosomal | h2o + keratan sulfate i, degradation product 39 → n-acetyl-d-glucosamine + keratan sulfate i, degradation product 40 | lysosome | - | (Hexa and (LOC100756663 or LOC100756951 or LOC100766960)) or Hexa or LOC100756663 or LOC100756951 or LOC100766960 | -
beta-galactosidase, lysosomal | h2o + keratan sulfate i, degradation product 40 → d-galactose + keratan sulfate i, degradation product 41 | lysosome | - | (Ctsa and Glb1 and Galns and Neu1) or (Ctsa and Glb1) | -
beta-N-acetylhexosaminidase, lysosomal | h2o + keratan sulfate i, degradation product 41 → n-acetyl-d-glucosamine + (alpha-d-mannosyl)2-beta-d-mannosyl-n-acetylglucosamine | lysosome | - | (Hexa and (LOC100756663 or LOC100756951 or LOC100766960)) or Hexa or LOC100756663 or LOC100756951 or LOC100766960 | -
galactose-6-sulfate sulfatase, lysosomal | h2o + keratan sulfate ii (core 2-linked), degradation product 1 ⇌ H+ + sulfate + keratan sulfate ii (core 2-linked), degradation product 2 | lysosome | - | Ctsa and Glb1 and Galns and Neu1 | -
beta-galactosidase, lysosomal | 2 h2o + keratan sulfate ii (core 2-linked), degradation product 2 → 2 d-galactose + keratan sulfate ii (core 2-linked), degradation product 3 | lysosome | - | (Ctsa and Glb1 and Galns and Neu1) or (Ctsa and Glb1) | -
Beta-N-Acetylhexosaminidase A, Lysosomal | 2 h2o + keratan sulfate ii (core 2-linked), degradation product 3 → n-acetyl-d-glucosamine + H+ + sulfate + keratan sulfate ii (core 2-linked), degradation product 5 | lysosome | - | Hexa or (Hexa and LOC100756663 and LOC100756951 and LOC100766960) | -
beta-galactosidase, lysosomal | h2o + keratan sulfate ii (core 2-linked), degradation product 5 → d-galactose + keratan sulfate ii (core 2-linked), degradation product 6 | lysosome | - | (Ctsa and Glb1 and Galns and Neu1) or (Ctsa and Glb1) | -
Beta-N-Acetylhexosaminidase A, Lysosomal | 2 h2o + keratan sulfate ii (core 2-linked), degradation product 6 → n-acetyl-d-glucosamine + H+ + sulfate + keratan sulfate ii (core 2-linked), degradation product 8 | lysosome | - | Hexa or (Hexa and LOC100756663 and LOC100756951 and LOC100766960) | -
beta-galactosidase, lysosomal | h2o + keratan sulfate ii (core 2-linked), degradation product 8 → d-galactose + keratan sulfate ii (core 2-linked), degradation product 9 | lysosome | - | (Ctsa and Glb1 and Galns and Neu1) or (Ctsa and Glb1) | -
beta-N-acetylhexosaminidase, lysosomal | h2o + keratan sulfate ii (core 2-linked), degradation product 9 → n-acetyl-d-glucosamine + f1alpha | lysosome | - | (Hexa and (LOC100756663 or LOC100756951 or LOC100766960)) or Hexa or LOC100756663 or LOC100756951 or LOC100766960 | -
beta-galactosidase, lysosomal | h2o + f1alpha → d-galactose + core6 g | lysosome | - | (Ctsa and Glb1 and Galns and Neu1) or (Ctsa and Glb1) | -
N-acetylglucosaminidase, lysosomal | h2o + core6 g → n-acetyl-d-glucosamine + tn antigen g | lysosome | - | - | -
Alpha-N-Acetylgalactosaminidase | H+ + tn antigen g + udp c9h11n2o12p2 → protein-linked serine residue (glycosaminoglycan attachment site) + udp-n-acetyl-d-galactosamine | lysosome | - | Naga | -
N-acetylgalactosaminidase, alpha- | H+ + tn antigen g + udp c9h11n2o12p2 → udp-n-acetyl-d-galactosamine + protein-linked serine or threonine residue (o-glycosylation site) | lysosome | - | Naga | -
N-acetylglucosamine-6-sulfatase, lysosomal | h2o + keratan sulfate ii (core 2-linked), degradation product 3 ⇌ H+ + sulfate + keratan sulfate ii (core 2-linked), degradation product 4 | lysosome | - | Gns | -
beta-N-acetylhexosaminidase, lysosomal | h2o + keratan sulfate ii (core 2-linked), degradation product 4 → n-acetyl-d-glucosamine + keratan sulfate ii (core 2-linked), degradation product 5 | lysosome | - | (Hexa and (LOC100756663 or LOC100756951 or LOC100766960)) or Hexa or LOC100756663 or LOC100756951 or LOC100766960 | -
N-acetylglucosamine-6-sulfatase, lysosomal | h2o + keratan sulfate ii (core 2-linked), degradation product 6 ⇌ H+ + sulfate + keratan sulfate ii (core 2-linked), degradation product 7 | lysosome | - | Gns | -
beta-N-acetylhexosaminidase, lysosomal | h2o + keratan sulfate ii (core 2-linked), degradation product 7 → n-acetyl-d-glucosamine + keratan sulfate ii (core 2-linked), degradation product 8 | lysosome | - | (Hexa and (LOC100756663 or LOC100756951 or LOC100766960)) or Hexa or LOC100756663 or LOC100756951 or LOC100766960 | -
galactose-6-sulfate sulfatase, lysosomal | h2o + keratan sulfate ii (core 4-linked), degradation product 1 ⇌ H+ + sulfate + keratan sulfate ii (core 4-linked), degradation product 2 | lysosome | - | Ctsa and Glb1 and Galns and Neu1 | -
beta-galactosidase, lysosomal | 2 h2o + keratan sulfate ii (core 4-linked), degradation product 2 → 2 d-galactose + keratan sulfate ii (core 4-linked), degradation product 3 | lysosome | - | (Ctsa and Glb1 and Galns and Neu1) or (Ctsa and Glb1) | -
Beta-N-Acetylhexosaminidase A, Lysosomal | 3 h2o + keratan sulfate ii (core 4-linked), degradation product 3 → 2 n-acetyl-d-glucosamine + H+ + sulfate + keratan sulfate ii (core 2-linked), degradation product 5 | lysosome | - | Hexa or (Hexa and LOC100756663 and LOC100756951 and LOC100766960) | -
N-acetylglucosamine-6-sulfatase, lysosomal | h2o + keratan sulfate ii (core 4-linked), degradation product 3 ⇌ H+ + sulfate + keratan sulfate ii (core 4-linked), degradation product 4 | lysosome | - | Gns | -
beta-N-acetylhexosaminidase, lysosomal | 2 h2o + keratan sulfate ii (core 4-linked), degradation product 4 → 2 n-acetyl-d-glucosamine + keratan sulfate ii (core 2-linked), degradation product 5 | lysosome | - | (Hexa and (LOC100756663 or LOC100756951 or LOC100766960)) or Hexa or LOC100756663 or LOC100756951 or LOC100766960 | -
N-acetylglucosamine-6-sulfatase, lysosomal | h2o + keratan sulfate i, degradation product 36 → H+ + sulfate + keratan sulfate i, degradation product 37 | lysosome | - | Gns | -
beta-N-acetylhexosaminidase, lysosomal | h2o + keratan sulfate i, degradation product 37 → n-acetyl-d-glucosamine + keratan sulfate i, degradation product 38 | lysosome | - | (Hexa and (LOC100756663 or LOC100756951 or LOC100766960)) or Hexa or LOC100756663 or LOC100756951 or LOC100766960 | -
N-acetylglucosamine-6-sulfatase, lysosomal | h2o + keratan sulfate i, degradation product 33 → H+ + sulfate + keratan sulfate i, degradation product 34 | lysosome | - | Gns | -
beta-N-acetylhexosaminidase, lysosomal | h2o + keratan sulfate i, degradation product 34 → n-acetyl-d-glucosamine + keratan sulfate i, degradation product 35 | lysosome | - | (Hexa and (LOC100756663 or LOC100756951 or LOC100766960)) or Hexa or LOC100756663 or LOC100756951 or LOC100766960 | -
N-acetylglucosamine-6-sulfatase, lysosomal | h2o + keratan sulfate i, degradation product 30 → H+ + sulfate + keratan sulfate i, degradation product 31 | lysosome | - | Gns | -
beta-N-acetylhexosaminidase, lysosomal | h2o + keratan sulfate i, degradation product 31 → n-acetyl-d-glucosamine + keratan sulfate i, degradation product 32 | lysosome | - | (Hexa and (LOC100756663 or LOC100756951 or LOC100766960)) or Hexa or LOC100756663 or LOC100756951 or LOC100766960 | -
N-acetylglucosamine-6-sulfatase, lysosomal | h2o + keratan sulfate i, degradation product 27 → H+ + sulfate + keratan sulfate i, degradation product 28 | lysosome | - | Gns | -
beta-N-acetylhexosaminidase, lysosomal | h2o + keratan sulfate i, degradation product 28 → n-acetyl-d-glucosamine + keratan sulfate i, degradation product 29 | lysosome | - | (Hexa and (LOC100756663 or LOC100756951 or LOC100766960)) or Hexa or LOC100756663 or LOC100756951 or LOC100766960 | -
N-acetylglucosamine-6-sulfatase, lysosomal | h2o + keratan sulfate i, degradation product 24 → H+ + sulfate + keratan sulfate i, degradation product 25 | lysosome | - | Gns | -
beta-N-acetylhexosaminidase, lysosomal | h2o + keratan sulfate i, degradation product 25 → n-acetyl-d-glucosamine + keratan sulfate i, degradation product 26 | lysosome | - | (Hexa and (LOC100756663 or LOC100756951 or LOC100766960)) or Hexa or LOC100756663 or LOC100756951 or LOC100766960 | -
N-acetylglucosamine-6-sulfatase, lysosomal | h2o + keratan sulfate i, degradation product 21 → H+ + sulfate + keratan sulfate i, degradation product 22 | lysosome | - | Gns | -
beta-N-acetylhexosaminidase, lysosomal | h2o + keratan sulfate i, degradation product 22 → n-acetyl-d-glucosamine + keratan sulfate i, degradation product 23 | lysosome | - | (Hexa and (LOC100756663 or LOC100756951 or LOC100766960)) or Hexa or LOC100756663 or LOC100756951 or LOC100766960 | -
N-acetylglucosamine-6-sulfatase, lysosomal | h2o + keratan sulfate i, degradation product 18 → H+ + sulfate + keratan sulfate i, degradation product 19 | lysosome | - | Gns | -
beta-N-acetylhexosaminidase, lysosomal | h2o + keratan sulfate i, degradation product 19 → n-acetyl-d-glucosamine + keratan sulfate i, degradation product 20 | lysosome | - | (Hexa and (LOC100756663 or LOC100756951 or LOC100766960)) or Hexa or LOC100756663 or LOC100756951 or LOC100766960 | -
N-acetylglucosamine-6-sulfatase, lysosomal | h2o + keratan sulfate i, degradation product 15 → H+ + sulfate + keratan sulfate i, degradation product 16 | lysosome | - | Gns | -
beta-N-acetylhexosaminidase, lysosomal | h2o + keratan sulfate i, degradation product 16 → n-acetyl-d-glucosamine + keratan sulfate i, degradation product 17 | lysosome | - | (Hexa and (LOC100756663 or LOC100756951 or LOC100766960)) or Hexa or LOC100756663 or LOC100756951 or LOC100766960 | -
N-acetylglucosamine-6-sulfatase, lysosomal | h2o + keratan sulfate i, degradation product 12 → H+ + sulfate + keratan sulfate i, degradation product 13 | lysosome | - | Gns | -
beta-N-acetylhexosaminidase, lysosomal | h2o + keratan sulfate i, degradation product 13 → n-acetyl-d-glucosamine + keratan sulfate i, degradation product 14 | lysosome | - | (Hexa and (LOC100756663 or LOC100756951 or LOC100766960)) or Hexa or LOC100756663 or LOC100756951 or LOC100766960 | -
N-acetylglucosamine-6-sulfatase, lysosomal | h2o + keratan sulfate i, degradation product 9 → H+ + sulfate + keratan sulfate i, degradation product 10 | lysosome | - | Gns | -
beta-N-acetylhexosaminidase, lysosomal | h2o + keratan sulfate i, degradation product 10 → n-acetyl-d-glucosamine + keratan sulfate i, degradation product 11 | lysosome | - | (Hexa and (LOC100756663 or LOC100756951 or LOC100766960)) or Hexa or LOC100756663 or LOC100756951 or LOC100766960 | -
N-acetylglucosamine-6-sulfatase, lysosomal | h2o + keratan sulfate i, degradation product 6 → H+ + sulfate + keratan sulfate i, degradation product 7 | lysosome | - | Gns | -
beta-N-acetylhexosaminidase, lysosomal | 2 h2o + keratan sulfate i, degradation product 7 → 2 n-acetyl-d-glucosamine + keratan sulfate i, degradation product 8 | lysosome | - | (Hexa and (LOC100756663 or LOC100756951 or LOC100766960)) or Hexa or LOC100756663 or LOC100756951 or LOC100766960 | -
sialidase, lysosomal | h2o + keratan sulfate ii (core 2-linked) → n-acetylneuraminate + keratan sulfate ii (core 2-linked), degradation product 1 | lysosome | - | Ctsa and Glb1 and Galns and Neu1 | -
sialidase, lysosomal | h2o + keratan sulfate ii (core 4-linked) → n-acetylneuraminate + keratan sulfate ii (core 4-linked), degradation product 1 | lysosome | - | Ctsa and Glb1 and Galns and Neu1 | -

Genes: Naga, Hexa, LOC100756663, LOC100756951, LOC100766960, Fuca1, Ctsa, Glb1, Galns, Neu1, Aga, Gns